One subsystem of Gut microbiome atlas model msp_0903, a genome-scale metabolic model of Oscillibacter sp. 57 20 (metagenomic species pangenome msp_0903): 15 reactions.
The model file names no subsystems; reactions are grouped by the subsystem or pathway that their identifiers have in BiGG, VMH, KEGG or MetaCyc, so a group may be only a fragment of its pathway.

1. ATP:L-aspartate 4-phosphotransferase, EC 2.7.2.4
   ATP + L-Aspartate + H+ ⇌ ADP + 4-Phospho-L-aspartate  (cytosol)

2. L-Aspartate-4-semialdehyde:NADP+ oxidoreductase (phosphorylating), EC 1.2.1.11
   NADP + Phosphate + L-Aspartate4-semialdehyde ⇌ NADPH + 4-Phospho-L-aspartate  (cytosol)

3. L-Cystathionine Lysteine-lyase (deaminating), EC 4.4.1.1
   H2O + Cystathionine ⇌ NH3 + L-Cysteine + 2-Oxobutyrate  (cytosol)

4. O-Phospho-L-homoserine phospho-lyase (adding water), EC 4.2.3.1, 4.2.99.2
   H2O + O-Phospho-L-homoserine → Phosphate + H+ + L-Threonine  (cytosol)

5. L-threonine ammonia-lyase, EC 4.3.1.19
   L-Threonine → NH3 + 2-Oxobutyrate  (cytosol)

6. 3-Phosphoserine:2-oxoglutarate aminotransferase, EC 2.6.1.52
   2-Oxoglutarate + phosphoserine ⇌ L-Glutamate + 3-Phosphonooxypyruvate  (cytosol)

7. Glycine:2-oxoglutarate aminotransferase, EC 2.6.1.4
   2-Oxoglutarate + Glycine ⇌ L-Glutamate + Glyoxalate  (cytosol)

8. 3-Phospho-D-glycerate:NAD+ 2-oxidoreductase, EC 1.1.1.95
   NADH + H+ + 3-Phosphonooxypyruvate → NAD + 3-Phosphoglycerate  (cytosol)

9. L-Allothreonine acetaldehyde-lyase, EC 4.1.2.5
   L-Allothreonine → Glycine + Acetaldehyde  (cytosol)

10. L-Threonine acetaldehyde-lyase, EC 4.1.2.5
   Glycine + Acetaldehyde → L-Threonine  (cytosol)

11. 5,10-Methylenetetrahydrofolate:glycine hydroxymethyltransferase, EC 2.1.2.1
   H2O + Glycine + 5-10-Methylenetetrahydrofolate ⇌ L-Serine + Tetrahydrofolate  (cytosol)

12. L-serine ammonia-lyase, EC 4.2.1.13, 4.3.1.15, 4.3.1.17, 4.3.1.19
   L-Serine → NH3 + Pyruvate  (cytosol)

13. L-Serine hydro-lyase (adding indoleglycerol-phosphate), EC 4.2.1.20
   L-Serine + Indoleglycerol phosphate → H2O + L-Tryptophan + Glyceraldehyde3-phosphate  (cytosol)

14. CDPdiacylglycerol:L-serine 3-O-phosphatidyltransferase, EC 2.7.8.8
   L-Serine + CDP-diacylglycerol → CMP + H+ + ps_BS  (cytosol)

15. dihydrolipoylprotein:NAD+ oxidoreductase, EC 1.8.1.4
   NAD + Dihydrolipolprotein ⇌ NADH + H+ + Lipoylprotein  (cytosol)

Subsystem: Glycine, serine and threonine metabolism